One subsystem of AGORA2 Klebsiella pneumoniae subsp pneumoniae KPNIH16, a genome-scale metabolic model of Klebsiella pneumoniae subsp pneumoniae KPNIH16, version 2.01: 19 reactions and 18 genes.
Reactions are grouped by the subsystem they have in other AGORA2 strains.

1. 1-deoxy-D-xylulose 5-phosphate synthase, EC 4.1.3.37
   Glyceraldehyde 3-phosphate + proton + Pyruvate => Carbon dioxide + 1-deoxy-D-xylulose 5-phosphate  (cytoplasm)
   Genes: 1128950.3.854.peg

2. 1-deoxy-D-xylulose reductoisomerase, reversible, EC 1.1.1.267
   1-deoxy-D-xylulose 5-phosphate + proton + Nicotinamide adenine dinucleotide phosphate - reduced <=> 2-C-methyl-D-erythritol 4-phosphate + Nicotinamide adenine dinucleotide phosphate  (cytoplasm)
   Genes: KPNIH16_RS07755 or WP_002889310.1

3. 2-C-methyl-D-erythritol 4-phosphate cytidylyltransferase, EC 2.7.7.60
   2-C-methyl-D-erythritol 4-phosphate + CTP + proton => 4-(cytidine 5-diphospho)-2-C-methyl-D-erythritol + Diphosphate  (cytoplasm)
   Genes: KPNIH16_RS19530 or WP_004151063.1

4. 4-(cytidine 5-diphospho)-2-C-methyl-D-erythritol kinase, EC 2.7.1.148
   4-(cytidine 5-diphospho)-2-C-methyl-D-erythritol + ATP => 2-phospho-4-(cytidine 5-diphospho)-2-C-methyl-D-erythritol + ADP + proton  (cytoplasm)
   Genes: KPNIH16_RS15255

5. 2-C-methyl-D-erythritol 2,4-cyclodiphosphate synthase, EC 4.6.1.12
   2-phospho-4-(cytidine 5-diphospho)-2-C-methyl-D-erythritol => 2-C-methyl-D-erythritol 2,4-cyclodiphosphate + CMP  (cytoplasm)
   Genes: KPNIH16_RS19525 or WP_002915113.1

6. 2C-methyl-D-erythritol 2,4 cyclodiphosphate dehydratase, EC 1.17.7.1
   2-C-methyl-D-erythritol 2,4-cyclodiphosphate + Nicotinamide adenine dinucleotide - reduced => 1-hydroxy-2-methyl-2-(E)-butenyl 4-diphosphate + Water + Nicotinamide adenine dinucleotide  (cytoplasm)
   Genes: KPNIH16_RS07280

7. 1-hydroxy-2-methyl-2-(E)-butenyl 4-diphosphate reductase (dmpp), EC 1.17.1.2
   1-hydroxy-2-methyl-2-(E)-butenyl 4-diphosphate + proton + Nicotinamide adenine dinucleotide - reduced => Dimethylallyl diphosphate + Water + Nicotinamide adenine dinucleotide  (cytoplasm)
   Genes: KPNIH16_RS20635 or WP_002887979.1

8. Dimethylallyl-diphosphate:aspulvinone-E dimethylallyltransferase
   Aspulvinone E + 2 Dimethylallyl diphosphate <=> Aspulvinone H + 2 Diphosphate  (cytoplasm)
   Genes: KPNIH16_RS10725

9. 4-hydroxy-3-methylbut-2-enyl diphosphate reductase (NADP), reversible, EC 1.17.1.2
   1-hydroxy-2-methyl-2-(E)-butenyl 4-diphosphate + proton + Nicotinamide adenine dinucleotide phosphate - reduced <=> Dimethylallyl diphosphate + Water + Nicotinamide adenine dinucleotide phosphate  (cytoplasm)
   Genes: KPNIH16_RS20635 or WP_002887979.1

10. dimethylallyl-diphosphate:leachianone-G 2-dimethylallyltransferase
   Dimethylallyl diphosphate + Leachianone G <=> Diphosphate + Sophoraflavanone G  (cytoplasm)
   Genes: KPNIH16_RS11955

11. dimethylallyl-diphosphate:naringenin 8-dimethylallyltransferase
   Dimethylallyl diphosphate + Naringenin <=> Flavaprenin + Diphosphate  (cytoplasm)
   Genes: KPNIH16_RS09335 or WP_002882914.1

12. 1-hydroxy-2-methyl-2-(E)-butenyl 4-diphosphate reductase (ipdp), EC 1.17.1.2
   1-hydroxy-2-methyl-2-(E)-butenyl 4-diphosphate + proton + Nicotinamide adenine dinucleotide - reduced => Water + Isopentenyl diphosphate + Nicotinamide adenine dinucleotide  (cytoplasm)
   Genes: KPNIH16_RS20635 or WP_002887979.1

13. geranylgeranyltranstransferase, EC 2.5.1.81
   2-trans,6-trans,10-trans-geranylgeranyl diphosphate(3-) + Isopentenyl diphosphate => all-trans-Pentaprenyl diphosphate + Diphosphate  (cytoplasm)
   Genes: WP_002918380.1 or KPNIH16_RS25500

14. trans-pentaprenyltranstransferase, EC 2.5.1.90
   Isopentenyl diphosphate + all-trans-Pentaprenyl diphosphate => all-trans-Hexaprenyl diphosphate + Diphosphate  (cytoplasm)
   Genes: KPNIH16_RS25500 or WP_002918380.1

15. trans-hexaprenyltranstransferase, EC 2.5.1.30
   all-trans-Hexaprenyl diphosphate + Isopentenyl diphosphate => all-trans-Heptaprenyl diphosphate + Diphosphate  (cytoplasm)
   Genes: KPNIH16_RS25500 or WP_002918380.1

16. all-trans-Heptaprenyltransferase, EC 2.5.1.90
   all-trans-Heptaprenyl diphosphate + Isopentenyl diphosphate => all-trans-Octaprenyl diphosphate + Diphosphate  (cytoplasm)
   Genes: KPNIH16_RS25500 or WP_002918380.1

17. isopentenyl-diphosphateNAD(P)+ oxidoreductase, EC 1.17.1.2
   1-hydroxy-2-methyl-2-(E)-butenyl 4-diphosphate + proton + Nicotinamide adenine dinucleotide phosphate - reduced => Water + Isopentenyl diphosphate + Nicotinamide adenine dinucleotide phosphate  (cytoplasm)
   Genes: KPNIH16_RS20635 or WP_002887979.1

18. S-prenyl-L-cysteine:oxygen oxidoreductase
   Water + O2 + Prenyl-L-cysteine => L-cysteine + Hydrogen peroxide + Prenal  (cytoplasm)
   Genes: WP_002886721.1

19. solanesyl-diphosphate:4-hydroxybenzoate nonaprenyltransferase
   4-hydroxybenzoate + all-trans-Nonaprenyl diphosphate; solanesyl diphosphate <=> Nonaprenyl-4-hydroxybenzoate + Diphosphate  (cytoplasm)
   Genes: KPNIH16_RS10725

Genes: KPNIH16_RS15255, KPNIH16_RS10725, KPNIH16_RS20635, WP_002887979.1, KPNIH16_RS07755, WP_002889310.1, 1128950.3.854.peg, WP_002918380.1, KPNIH16_RS25500, KPNIH16_RS11955, KPNIH16_RS07280, KPNIH16_RS19525, WP_002915113.1, KPNIH16_RS19530, WP_004151063.1, KPNIH16_RS09335, WP_002882914.1, WP_002886721.1

Subsystem: Terpenoid backbone biosynthesis